Pathway: Nucleotide excision repair - Bibersteinia trehalosi USDA-ARS-USMARC-192
KEGG pathway bto03420
Organism: Bibersteinia trehalosi USDA-ARS-USMARC-192 (Prokaryotes > Bacteria > other Gammaproteobacteria > Bibersteinia)
The steps and any description are KEGG's general ones. This genome's genes are matched to them by orthology.
Class: Genetic Information Processing > Replication and repair

[Genes]
WQG_20860: Transcription-repair-coupling factor [K03723; EC 5.6.2.4]
WQG_10370: UvrABC system protein A [K03701]
WQG_10300: UvrABC system protein B [K03702]
WQG_6870: UvrABC system protein C [K03703]
WQG_7000: DNA helicase II [K03657; EC 5.6.2.4]
WQG_12480: DNA polymerase I (POL I) [K02335; EC 2.7.7.7]
WQG_5910: DNA ligase [K01972; EC 6.5.1.2]
